allComparisonData (diCenzo-GC/Tn-Core): Amino sugar and nucleotide sugar metabolism
Organism: an organism or community that the file does not name
5 reactions and 4 genes.
The model file names no subsystems; reactions are grouped by the subsystem or pathway that their identifiers have in BiGG, VMH, KEGG or MetaCyc, so a group may be only a fragment of its pathway.

1. Acetyl-CoA:D-glucosamine-1-phosphate N-acetyltransferase (rxn03638_c0), EC 2.3.1.157
   D-Glucosamine1-phosphate + Acetyl-CoA => H+ + CoA + N-Acetyl-D-glucosamine1-phosphate  (cytosol)
   Genes: smc00232 and smc00232
   Note: PROTEIN_ASSOCIATION:(glmU and glmU);KEGG_RID:R05332;PROTEIN_CLASS:2.3.1.4

2. UTP:N-acetyl-alpha-D-glucosamine-1-phosphate uridylyltransferase (rxn00293_c0), EC 2.7.7.23
   N-Acetyl-D-glucosamine1-phosphate + UTP <=> PPi + UDP-N-acetylglucosamine  (cytosol)
   Genes: smc00232 and smc00232
   Note: PROTEIN_ASSOCIATION:(glmU and glmU);KEGG_RID:R00416;PROTEIN_CLASS:2.7.7.23

3. Phosphoenolpyruvate:UDP-N-acetyl-D-glucosamine (rxn00461_c0), EC 2.5.1.7
   UDP-N-acetylglucosamine + Phosphoenolpyruvate => H+ + Phosphate + UDP-N-acetylglucosamine enolpyruvate  (cytosol)
   Genes: smc02305
   Note: PROTEIN_ASSOCIATION:murA;KEGG_RID:R00660;PROTEIN_CLASS:2.5.1.7

4. UDP-N-acetylmuramate:NADP+ oxidoreductase (rxn02285_c0), EC 1.1.1.158, 1.3.1.98
   NADP + UDP-MurNAc <=> H+ + NADPH + UDP-N-acetylglucosamine enolpyruvate  (cytosol)
   Genes: smc01868
   Note: PROTEIN_ASSOCIATION:murB;KEGG_RID:R03192;PROTEIN_CLASS:1.1.1.158

5. D-Glucosamine 1-phosphate 1,6-phosphomutase (rxn01485_c0), EC 5.4.2.10
   D-Glucosamine1-phosphate <=> D-Glucosamine phosphate  (cytosol)
   Genes: smc00637
   Note: PROTEIN_ASSOCIATION:(manB or glmM);KEGG_RID:R02060;PROTEIN_CLASS:5.4.2.2